One subsystem of Path2Models BMID000000142442, a genome-scale metabolic model of Bacillus anthracis str. H9401: 1 reaction and 1 gene.
The model assigns no subsystems; reactions are grouped by the KEGG pathway of their KEGG reaction, so a group may be only a fragment of its pathway. Arrows are two-way because the pipeline did not curate directions.

1. (1S,2R)-1-C-(indol-3-yl)glycerol 3-phosphate D-glyceraldehyde-3-phosphate-lyase, EC 4.1.2.8, 4.2.1.20
   indole + D-glyceraldehyde 3-phosphate ⇌ (1S,2R)-1-C-(indol-3-yl)glycerol 3-phosphate(2-)  (intracellular)
   Genes: H9401_1179
   KEGG R02340

Subsystem: Benzoxazinoid biosynthesis